# Cardiolipin Biosynthesis CL(10:0/10:0/13:0/a-21:0) (PW177083)

Organism: Homo sapiens
Category: Metabolic

## Summary
Cardiolipin (CL) is an important component of the inner mitochondrial membrane where it constitutes about 20% of the total lipid composition. It is essential for the optimal function of numerous enzymes that are involved in mitochondrial energy metabolism (Wikipedia). Cardiolipin biosynthesis occurs mainly in the mitochondria, but there also exists an alternative synthesis route for CDP-diacylglycerol that takes place in the endoplasmic reticulum. This second route may supplement this pathway. All membrane-localized enzymes are coloured dark green in the image. First, dihydroxyacetone phosphate (or glycerone phosphate) from glycolysis is used by the cytosolic enzyme glycerol-3-phosphate dehydrogenase [NAD(+)] to synthesize sn-glycerol 3-phosphate. Second, the mitochondrial outer membrane enzyme glycerol-3-phosphate acyltransferase esterifies an acyl-group to the sn-1 position of sn-glycerol 3-phosphate to form 1-acyl-sn-glycerol 3-phosphate (lysophosphatidic acid or LPA). Third, the enzyme 1-acyl-sn-glycerol-3-phosphate acyltransferase converts LPA into phosphatidic acid (PA or 1,2-diacyl-sn-glycerol 3-phosphate) by esterifying an acyl-group to the sn-2 position of the glycerol backbone. PA is then transferred to the inner mitochondrial membrane to continue cardiolipin synthesis. Fourth, magnesium-dependent phosphatidate cytidylyltransferase catalyzes the conversion of PA into CDP-diacylglycerol. Fifth, CDP-diacylglycerol--glycerol-3-phosphate 3-phosphatidyltransferase synthesizes phosphatidylglycerophosphate (PGP). Sixth, phosphatidylglycerophosphatase and protein-tyrosine phosphatase dephosphorylates PGP to form phosphatidylglycerol (PG). Last, cardiolipin synthase catalyzes the synthesis of cardiolipin by transferring a phosphatidyl group from a second CDP-diacylglycerol to PG. It requires a divalent metal cation cofactor.

## Proteins
Glycerol-3-phosphate dehydrogenase [NAD(+)], cytoplasmic (GPD1, P21695); 1-Acyl-sn-glycerol-3-phosphate acyltransferase epsilon (AGPAT5, Q9NUQ2); Phosphatidate cytidylyltransferase 2 (CDS2, O95674); CDP-diacylglycerol--glycerol-3-phosphate 3-phosphatidyltransferase, mitochondrial (PGS1, Q32NB8); Phosphatidylglycerophosphatase and protein-tyrosine phosphatase 1 (PTPMT1, Q8WUK0); Cardiolipin synthase (CRLS1, Q9UJA2); Glycerol-3-phosphate acyltransferase

## Genes in the diagram
GPAM

## Metabolites
CDP-DG(10:0/10:0); Coenzyme A; Cytidine monophosphate; Cytidine triphosphate; Decanoyl-CoA; Dihydroxyacetone phosphate; Glycerol 3-phosphate; Hydrogen Ion; LysoPA(10:0/0:0); NAD; NADH; PA(10:0/10:0); PG(16:0/16:0); PGP(10:0/10:0); Phosphate; Pyrophosphate; Water

## Reactions among these elements
1. Dihydroxyacetone phosphate + NADH => Glycerol 3-phosphate + NAD; enzyme: Glycerol-3-phosphate dehydrogenase [NAD(+)], cytoplasmic (GPD1)
2. Decanoyl-CoA + Glycerol 3-phosphate => Coenzyme A + LysoPA(10:0/0:0); enzyme: Glycerol-3-phosphate acyltransferase (GPAM), glycerol-3-phosphate acyltransferase
3. LysoPA(10:0/0:0) + Decanoyl-CoA => Coenzyme A + PA(10:0/10:0); enzyme: 1-Acyl-sn-glycerol-3-phosphate acyltransferase epsilon

## References
PMID 16678169, PMID 21173190, PMID 22409430, PMID 18238778, PMID 16460752